One subsystem of AGORA2 Shigella flexneri 2850 71, a genome-scale metabolic model of Shigella flexneri 2850 71, version 2.01: 25 reactions and 36 genes.

1. aconitase (half-reaction A, Citrate hydro-lyase), EC 4.2.1.3
   Citrate ⇌ cis-Aconitate + Water  (cytosol)
   Genes: BE84_RS00995 or (BE84_RS07505 and BE84_RS07505)

2. aconitase (half-reaction B, Isocitrate hydro-lyase), EC 4.2.1.3
   cis-Aconitate + Water ⇌ Isocitrate  (cytosol)
   Genes: BE84_RS00995 or (BE84_RS07505 and BE84_RS07505)

3. isocitrate dehydrogenase NAD irreversible
   Isocitrate + Nicotinamide adenine dinucleotide → 2-Oxoglutarate + Carbon dioxide + Nicotinamide adenine dinucleotide - reduced  (cytosol)

4. 2-oxoglutarate dehydrogenase, EC 1.2.4.2
   2-Oxoglutarate + proton + Thiamine diphosphate → 3-Carboxy-1-hydroxypropyl-ThPP + Carbon dioxide  (cytosol)
   Genes: 766158.3.189_13.peg or 766158.3.543_12.peg or 766158.3.544_11.peg

5. 3-Carboxy-1-hydroxypropyl-ThPP:lipoamide, EC 1.2.4.2
   3-Carboxy-1-hydroxypropyl-ThPP + lipoamide ⇌ S-Succinyldihydrolipoamide + Thiamine diphosphate  (cytosol)
   Genes: 766158.3.189_13.peg or 766158.3.543_12.peg or 766158.3.544_11.peg

6. Isocitrate Dehydrogenase (NADP), EC 1.1.1.42
   Isocitrate + Nicotinamide adenine dinucleotide phosphate → 2-Oxoglutarate + Carbon dioxide + Nicotinamide adenine dinucleotide phosphate - reduced  (cytosol)
   Genes: 766158.3.1335_7.peg

7. Isocitrate lyase, EC 4.1.3.1
   Isocitrate → glyoxylate + Succinate  (cytosol)
   Genes: 766158.3.3806_41.peg

8. succinate dehydrogenase
   Flavin adenine dinucleotide oxidized + Succinate → Flavin adenine dinucleotide reduced + Fumarate  (cytosol)
   Genes: BE84_RS02850 or BE84_RS02845 or (unknown gene and (BE84_RS25080 or BE84_RS02840) and (BE84_RS02835 or BE84_RS25085)) or BE84_RS25095 or BE84_RS25090

9. fumarate reductase, EC 1.3.99.1
   Fumarate + Menaquinol 8 → Menaquinone 8 + Succinate  (cytosol)
   Genes: 766158.3.4935_22.peg or 766158.3.4937_24.peg or 766158.3.4938_26.peg

10. Malate dehydrogenase (menaquinone 8 as acceptor), EC 1.1.5.4
   L-malate + Menaquinone 8 → Menaquinol 8 + Oxaloacetate  (cytosol)
   Genes: 766158.3.2633_40.peg

11. Malate Dehydrogenase, EC 1.1.1.299, 1.1.1.37
   L-malate + Nicotinamide adenine dinucleotide ⇌ proton + Nicotinamide adenine dinucleotide - reduced + Oxaloacetate  (cytosol)
   Genes: 766158.3.3750_38.peg or 766158.3.886_38.peg

12. Oxaloacetate synthase, reversible, EC 2.3.3.1, 2.3.3.3, 4.1.3.7
   Citrate + Coenzyme A + proton ⇌ Acetyl-CoA + Water + Oxaloacetate  (cytosol)
   Genes: 766158.3.551.peg

13. phosphoenolpyruvate carboxykinase, EC 4.1.1.49
   ATP + Oxaloacetate → ADP + Carbon dioxide + Phosphoenolpyruvate  (cytosol)
   Genes: BE84_RS23915

14. succinate dehydrogenase (irreversible) (menaquinone8)
   Menaquinone 8 + Succinate → Fumarate + Menaquinol 8  (cytosol)
   Genes: 766158.3.548_33.peg or 766158.3.549_29.peg

15. fumarate reductase, EC 1.3.99.1
   2-Demethylmenaquinol 8 + Fumarate → 2-Demethylmenaquinone 8 + Succinate  (cytosol)
   Genes: 766158.3.4935_22.peg or 766158.3.4937_24.peg or 766158.3.4938_26.peg

16. succinate dehydrogenase (irreversible), EC 1.3.5.2
   Ubiquinone-8 + Succinate → Fumarate + Ubiquinol-8  (cytosol)
   Genes: 766158.3.548_33.peg or 766158.3.549_29.peg

17. fumarate reductase, EC 1.3.99.1
   Fumarate + Ubiquinol-8 → Ubiquinone-8 + Succinate  (cytosol)

18. succinyl-CoA synthetase (ADP-forming), EC 6.2.1.5
   ATP + Coenzyme A + Succinate ⇌ ADP + hydrogenphosphate + Succinyl-CoA  (cytosol)
   Genes: 766158.3.541_20.peg or 766158.3.542_21.peg

19. succinyl-CoA:enzyme N6-(dihydrolipoyl)lysine S-succinyltransferase, irreversible
   dihydrolipoamide + Succinyl-CoA → S-Succinyldihydrolipoamide + Coenzyme A  (cytosol)
   Genes: 766158.3.189_13.peg or 766158.3.543_12.peg or 766158.3.544_11.peg

20. Fumarase, EC 4.2.1.2
   Fumarate + Water ⇌ L-malate  (cytosol)
   Genes: 766158.3.1890_34.peg or 766158.3.1891_36.peg or 766158.3.3946_35.peg or 766158.3.4954_36.peg

21. (S)-Malate:FAD oxidoreductase, irreversible
   Flavin adenine dinucleotide oxidized + L-malate → Flavin adenine dinucleotide reduced + Oxaloacetate  (cytosol)
   Genes: BE84_RS13370

22. Malate dehydrogenase (ubiquinone 8 as acceptor), EC 1.1.5.4
   L-malate + Ubiquinone-8 → Oxaloacetate + Ubiquinol-8  (cytosol)
   Genes: 766158.3.2633_40.peg

23. malic enzyme (NAD), EC 1.1.1.38
   L-malate + Nicotinamide adenine dinucleotide → Carbon dioxide + Nicotinamide adenine dinucleotide - reduced + Pyruvate  (cytosol)
   Genes: BE84_RS10105

24. Citrate Lyase, EC 4.1.3.6
   Citrate → Acetate + Oxaloacetate  (cytosol)
   Genes: BE84_RS03430 or BE84_RS03435 or BE84_RS03425

25. succinate dehyrdogenase, EC 1.3.99.1
   Flavin adenine dinucleotide reduced + Ubiquinone-8 ⇌ Flavin adenine dinucleotide oxidized + Ubiquinol-8  (cytosol)
   Genes: ((BE84_RS02840 or BE84_RS25080) and (BE84_RS25085 or BE84_RS02835)) or BE84_RS02850 or BE84_RS02845

Subsystem: Citric acid cycle